Pathway: Quorum sensing - Burkholderia thailandensis E444
KEGG pathway btj02024
Organism: Burkholderia thailandensis E444 (Prokaryotes > Bacteria > Betaproteobacteria > Burkholderia)
Projected from a reference pathway through KEGG orthologs, so not all of it need apply to this organism.
Class: Cellular Processes > Cellular community - prokaryotes

[Interactions and regulation (reference wiring, genes placed by orthology)]
BTJ_3431 [rhlI]/BTJ_5495 [rhlI] is linked to BTJ_3429 [solR]/BTJ_3596 [solR] via N-Octanoyl-L-homoserine lactone.
BTJ_3429 [solR]/BTJ_3596 [solR] induces expression of BTJ_3431 [rhlI]/BTJ_5495 [rhlI], BTJ_5122 [cciI] and BTJ_5123 [cciR].
BTJ_3429 [solR]/BTJ_3596 [solR] acts indirectly on BTJ_5135 [zmpA] and BTJ_3763 [zmpB].
BTJ_5122 [cciI] is linked to BTJ_5123 [cciR] via N-Hexanoyl-L-homoserine lactone.
BTJ_5123 [cciR] represses expression of BTJ_3431 [rhlI]/BTJ_5495 [rhlI], BTJ_5122 [cciI] and BTJ_5123 [cciR].
BTJ_5123 [cciR] acts indirectly on BTJ_5135 [zmpA] and BTJ_3763 [zmpB].
BTJ_1675 [crp] induces expression of BTJ_1735 [zur].
BTJ_3429 [solR]/BTJ_3596 [solR] induces expression of BTJ_1282 [qsmR].
BTJ_1282 [qsmR] induces expression of flhC and BTJ_2567 [flhD]/BTJ_3125 [flhD].

[Genes]
hfq (BTJ_966): RNA chaperone Hfq [K03666]
hfq (BTJ_675): RNA chaperone Hfq [K03666]
trpE (BTJ_2852): anthranilate synthase component I [K01657; EC 4.1.3.27]
BTJ_2851: glutamine amidotransferase of anthranilate synthase/aminodeoxychorismate synthase family protein [K01658; EC 4.1.3.27]
BTJ_3845: metallo-beta-lactamase superfamily protein [K20257; EC 3.1.2.32]
BTJ_3431: autoinducer synthetase family protein [K13061; EC 2.3.1.184]
BTJ_5495: autoinducer synthetase family protein [K13061; EC 2.3.1.184]
BTJ_3793: alpha/beta hydrolase family protein [K18100; EC 2.4.1.-]
BTJ_3792: glycosyltransferase family 28 N-terminal domain protein [K18101; EC 2.4.1.-]
BTJ_5347: UDP-glucoronosyl and UDP-glucosyl transferase family protein [K18101; EC 2.4.1.-]
BTJ_5349: rhamnosyltransferase family protein [K12990; EC 2.4.1.-]
BTJ_3746: peptidase M23 family protein [K08642; EC 3.4.24.-]
BTJ_5393: 3-deoxy-7-phosphoheptulonate synthase [K01626; EC 2.5.1.54]
BTJ_3057: 3-deoxy-7-phosphoheptulonate synthase [K01626; EC 2.5.1.54]
BTJ_2567: flagellar transcriptional activator family protein [K02403]
BTJ_3125: flagellar transcriptional activator family protein [K02403]
flhC (BTJ_2568): flagellar transcriptional regulator FlhC [K02402]
kdpE (BTJ_1385): KDP operon transcriptional regulatory protein kdpE [K07667]
BTJ_1615: lysR substrate binding domain protein [K20527; EC 7.4.2.8]
BTJ_1246: bacterial extracellular solute-binding family protein [K02055]
BTJ_4967: bacterial extracellular solute-binding family protein [K02055]
BTJ_1247: binding--dependent transport system inner membrane component family protein [K02053]
BTJ_1249: binding--dependent transport system inner membrane component family protein [K02053]
BTJ_4969: binding--dependent transport system inner membrane component family protein [K02053]
BTJ_4968: binding--dependent transport system inner membrane component family protein [K02054]
BTJ_1250: ABC transporter family protein [K02052]
BTJ_4966: ABC transporter family protein [K02052]
BTJ_3510: receptor ligand binding region family protein [K01999]
BTJ_2377: periplasmic binding domain protein [K01999]
BTJ_2470: receptor ligand binding region family protein [K01999]
braC (BTJ_3751): leucine-, isoleucine-, valine-, threonine-, and alanine-binding protein [K01999]
BTJ_2596: receptor ligand binding region family protein [K01999]
BTJ_1354: periplasmic binding domain protein [K01999]
BTJ_3461: receptor ligand binding region family protein [K01999]
BTJ_157: receptor ligand binding region family protein [K01999]
BTJ_2442: branched-chain amino acid ABC transporter, periplasmic branched-chain amino acid-binding protein [K01999]
BTJ_2446: receptor ligand binding region family protein [K01999]
BTJ_2445: hypothetical protein [K01999]
BTJ_2378: branched-chain amino acid transport system / permease component family protein [K01997]
BTJ_1081: branched-chain amino acid transport system / permease component family protein [K01997]
BTJ_1636: branched-chain amino acid transport system / permease component family protein [K01997]
BTJ_3750: branched-chain amino acid transport system / permease component family protein [K01997]
BTJ_2443: branched-chain amino acid transport system / permease component family protein [K01997]
BTJ_2447: branched-chain amino acid transport system / permease component family protein [K01997]
BTJ_1080: branched-chain amino acid transport system / permease component family protein [K01995]
BTJ_2448: branched-chain amino acid transport system / permease component family protein [K01995]
BTJ_3749: branched-chain amino acid transport system / permease component family protein [K01998]
BTJ_2379: branched-chain amino acid transport system / permease component family protein [K01998]
BTJ_2444: branched-chain amino acid transport system / permease component family protein [K01998]
BTJ_1635: branched-chain amino acid transport system / permease component family protein [K01998]
BTJ_2380: ABC transporter family protein [K01995]
BTJ_1634: ABC transporter family protein [K01995]
BTJ_3748: ABC transporter family protein [K01995]
BTJ_2440: ABC transporter family protein [K01995]
BTJ_1079: ABC transporter family protein [K01996]
livF (BTJ_3747): high-affinity branched-chain amino acid transport ATP-binding protein LivF [K01996]
BTJ_2381: ABC transporter family protein [K01996]
BTJ_2441: ABC transporter family protein [K01996]
BTJ_1633: ABC transporter family protein [K01996]
BTJ_2449: ABC transporter family protein [K01996]
BTJ_3429: sigma-70, region 4 family protein [K19666]
BTJ_3596: bacterial regulatory s, luxR family protein [K19666]
BTJ_5122: autoinducer synthetase family protein [K20250; EC 2.3.1.184]
BTJ_5123: bacterial regulatory s, luxR family protein [K19731]
BTJ_5135: thermolysin metallopeptidase, catalytic domain protein [K20273]
BTJ_3763: peptidase propeptide and YPEB domain protein [K20274]
BTJ_3710: AMP-binding enzyme family protein [K01897; EC 6.2.1.3]
fadD (BTJ_963): long-chain-fatty-acid--CoA ligase [K01897; EC 6.2.1.3]
BTJ_2872: AMP-binding enzyme family protein [K01897; EC 6.2.1.3]
BTJ_4615: AMP-binding enzyme family protein [K01897; EC 6.2.1.3]
BTJ_1695: AMP-binding enzyme family protein [K01897; EC 6.2.1.3]
BTJ_1675: cyclic nucleotide-binding domain protein [K10914]
BTJ_1735: ferric uptake regulator family protein [K09823]
BTJ_1282: bacterial transcriptional regulator family protein [K20329]
BTJ_5552: GTP cyclohydrolase II family protein [K01497; EC 3.5.4.25]
ribA (BTJ_3432): GTP cyclohydrolase II [K01497; EC 3.5.4.25]
BTJ_5551: WD domain, G-beta repeat family protein [K20332]
BTJ_5549: formylglycine-generating sulfatase enzyme family protein [K20333]
ribD (BTJ_5548): riboflavin biosynthesis protein RibD [K11752; EC 3.5.4.26, 1.1.1.193]
ribD (BTJ_3302): riboflavin biosynthesis protein RibD [K11752; EC 3.5.4.26, 1.1.1.193]
BTJ_5555: efflux transporter, RND family, MFP subunit [K18306]
BTJ_5554: acrB/AcrD/AcrF family protein [K18307]
BTJ_879: efflux transporter, outer membrane factor (OMF) lipo, NodT family protein [K18139]
oprM (BTJ_5553): outer membrane protein oprM [K18139]
oprM (BTJ_1743): outer membrane oprM domain protein [K18139]
BTJ_4765: efflux transporter, outer membrane factor (OMF) lipo, NodT family protein [K18139]
oppA (BTJ_4160): periplasmic oligopeptide-binding protein [K15580]
oppB (BTJ_4159): oligopeptide transport system permease protein oppB [K15581]
BTJ_4158: binding--dependent transport system inner membrane component family protein [K15582]
BTJ_4157: oligopeptide/dipeptide ABC transporter, ATP-binding , C-terminal domain protein [K15583]
BTJ_4156: oligopeptide/dipeptide ABC transporter, ATP-binding , C-terminal domain protein [K10823]
BTJ_5671: bacterial extracellular solute-binding s, 5 Middle family protein [K02035]
BTJ_5658: bacterial extracellular solute-binding s, 5 Middle family protein [K02035]
BTJ_5672: binding--dependent transport system inner membrane component family protein [K02033]
BTJ_5673: binding--dependent transport system inner membrane component family protein [K02034]
BTJ_5674: ABC transporter family protein [K02031]
BTJ_5675: ABC transporter family protein [K02032]
yidC (BTJ_2347): membrane protein insertase, YidC/Oxa1 family, N-terminal domain protein [K03217]
BTJ_4704: subtilase family protein [K14645; EC 3.4.21.-]
BTJ_5647: subtilase family protein [K14645; EC 3.4.21.-]
secE (BTJ_2680): preprotein translocase, SecE subunit [K03073]
secG (BTJ_1349): preprotein translocase, SecG subunit [K03075]
secY (BTJ_2714): preprotein translocase, SecY subunit [K03076]
yajC (BTJ_3039): preprotein translocase, YajC subunit [K03210]
secA (BTJ_2894): preprotein translocase, SecA subunit [K03070; EC 7.4.2.8]
ftsY (BTJ_1998): signal recognition particle-docking protein FtsY [K03110]
secB (BTJ_2046): protein-export chaperone SecB [K03071]
ffh (BTJ_2916): signal recognition particle protein [K03106; EC 3.6.5.4]
BTJ_3550: phosphoesterase family protein [K01114; EC 3.1.4.3]
BTJ_4403: phospholipase C, phosphocholine-specific [K01114; EC 3.1.4.3]
BTJ_2147: phospholipase C, phosphocholine-specific [K01114; EC 3.1.4.3]
BTJ_5375: phosphoesterase family protein [K01114; EC 3.1.4.3]
BTJ_158: phospholipase C, phosphocholine-specific [K01114; EC 3.1.4.3]
